Tyrosine, Tryptophan, and Phenylalanine Metabolism in an organism or community that the file does not name
Subsystem of SRR9274983.asm1 (Gibbons-Lab/2021_microbiome_course_data), a genome-scale metabolic model of an organism or community that the file does not name. It holds 22 reactions and 24 genes.
The model file names no subsystems; reactions are grouped by the subsystem or pathway that their identifiers have in BiGG, VMH, KEGG or MetaCyc, so a group may be only a fragment of its pathway.

- D-Erythrose 4-phosphate + H2O + Phosphoenolpyruvate => 2-Dehydro-3-deoxy-D-arabino-heptonate 7-phosphate + Phosphate in the cytosol. 3-deoxy-D-arabino-heptulosonate 7-phosphate synthetase (EC 2.5.1.54), encoded by k141_158_39 or k141_158_40.
- 2-Dehydro-3-deoxy-D-arabino-heptonate 7-phosphate => 3-Dehydroquinate + Phosphate in the cytosol. 3-dehydroquinate synthase (EC 4.2.3.4), encoded by k141_132_42.
- 3-Dehydroquinate => 3-Dehydroshikimate + H2O in the cytosol. 3-dehydroquinate dehydratase, irreversible (EC 4.2.1.10), encoded by k141_116_41 or k141_132_42 or k141_132_43.
- 3-Dehydroshikimate + H+ + NADPH <=> NADP+ + Shikimate in the cytosol. Shikimate dehydrogenase (EC 1.1.1.25, 1.1.1.282), encoded by k141_132_42 or k141_137_74.
- ATP + Shikimate => ADP + H+ + Shikimate 5-phosphate in the cytosol. Shikimate kinase (EC 2.7.1.71), encoded by k141_132_42.
- Phosphoenolpyruvate + Shikimate 5-phosphate <=> 5-O-(1-Carboxyvinyl)-3-phosphoshikimate + Phosphate in the cytosol. 3-phosphoshikimate 1-carboxyvinyltransferase (EC 2.5.1.19), encoded by k141_132_42 or k141_172_67.
- 5-O-(1-Carboxyvinyl)-3-phosphoshikimate => Chorismate + Phosphate in the cytosol. Chorismate synthase (EC 4.2.3.5), encoded by k141_132_41.
- Chorismate + L-Glutamine => Anthranilate + L-Glutamate + H+ + Pyruvate in the cytosol. Anthranilate synthase (EC 4.1.3.27), encoded by k141_64_35 or k141_70_9 or (k141_64_35 and k141_70_9) or (k141_70_9 and k141_76_99).
- Anthranilate + 5-Phospho-alpha-D-ribose 1-diphosphate => Diphosphate + N-(5-Phospho-D-ribosyl)anthranilate in the cytosol. Anthranilate phosphoribosyltransferase (EC 2.4.2.18), encoded by k141_64_35 or k141_70_9 or k141_76_99.
- N-(5-Phospho-D-ribosyl)anthranilate => 1-(2-Carboxyphenylamino)-1-deoxy-D-ribulose 5-phosphate in the cytosol. Phosphoribosylanthranilate isomerase (irreversible) (EC 5.3.1.24), encoded by k141_4_32.
- 1-(2-Carboxyphenylamino)-1-deoxy-D-ribulose 5-phosphate + H+ => C'-(3-Indolyl)-glycerol 3-phosphate + CO2 + H2O in the cytosol. Indole-3-glycerol-phosphate synthase (EC 4.1.1.48), encoded by k141_64_35 or k141_96_45.
- C'-(3-Indolyl)-glycerol 3-phosphate + L-Serine => Glyceraldehyde 3-phosphate + H2O + L-Tryptophan in the cytosol. Tryptophan synthase (indoleglycerol phosphate) (EC 4.2.1.20), encoded by k141_96_45 or k141_96_46 or (k141_96_45 and k141_96_46).
- C'-(3-Indolyl)-glycerol 3-phosphate => Glyceraldehyde 3-phosphate + Indole in the cytosol. Tryptophan synthase (indoleglycerol phosphate) (EC 4.1.2.8, 4.2.1.20), encoded by k141_96_45 or k141_96_46 or (k141_96_45 and k141_96_46).
- Indole + L-Serine => H2O + L-Tryptophan in the cytosol. Tryptophan synthase (indole) (EC 4.2.1.122, 4.2.1.20), encoded by k141_96_45 or (k141_96_45 and k141_96_46).
- 2-Oxoglutarate + L-Phenylalanine <=> L-Glutamate + Phenylpyruvate in the cytosol. Phenylalanine transaminase (EC 2.6.1.1, 2.6.1.5, 2.6.1.57, 2.6.1.9), encoded by k141_108_48 or k141_112_51 or k141_116_5 or k141_137_66 or k141_46_16 or k141_96_5.
- 2-Oxoglutarate + L-Tyrosine <=> 3-(4-Hydroxyphenyl)pyruvate + L-Glutamate in the cytosol. Tyrosine transaminase (EC 2.6.1.1, 2.6.1.5, 2.6.1.57, 2.6.1.9), encoded by k141_108_48 or k141_112_51 or k141_116_5 or k141_137_66 or k141_96_5.
- 3-(4-Hydroxyphenyl)pyruvate + L-Glutamate => 2-Oxoglutarate + L-Tyrosine in the cytosol. Tyrosine transaminase  irreversible (EC 2.6.1.1, 2.6.1.5, 2.6.1.57, 2.6.1.9), encoded by k141_116_5 or k141_46_16.
- Chorismate => Prephenate in the cytosol. Chorismate mutase (EC 5.4.99.5), encoded by k141_117_17.
- NAD+ + Prephenate => 3-(4-Hydroxyphenyl)pyruvate + CO2 + NADH in the cytosol. Prephenate dehydrogenase (EC 1.3.1.12), encoded by k141_117_17 or k141_76_59.
- H+ + Prephenate => CO2 + H2O + Phenylpyruvate in the cytosol. Prephenate dehydratase (EC 4.2.1.51, 4.2.1.91), encoded by k141_76_58.
- H+ + Indolepyruvate <=> CO2 + Indole 3 acetaldehyde in the cytosol. Indole 3 pyruvate decarboxylase (EC 4.1.1.43, 4.1.1.74), no gene assigned.
- H2O + Indole 3 acetaldehyde + NADP+ => 2 H+ + Indole 3 acetate + NADPH in the cytosol. Aldehyde dehydrogenase  indole 3 acetaldehyde  NADP (EC 1.2.1.5), encoded by k141_81_26.

Genes: k141_81_26, k141_64_35, k141_70_9, k141_76_99, k141_117_17, k141_132_41, k141_158_39, k141_158_40, k141_132_42, k141_116_41, k141_132_43, k141_96_45, k141_108_48, k141_112_51, k141_116_5, k141_137_66, k141_46_16, k141_96_5, k141_76_59, k141_76_58, k141_4_32, k141_172_67, k141_137_74, k141_96_46